Cardiolipin Biosynthesis CL(i-12:0/16:0/i-19:0/i-24:0) (SMP0315291)

Organism: Mus musculus
Category: Metabolite Pathway / Metabolic

Summary:
Cardiolipin (CL) is an important component of the inner mitochondrial membrane where it constitutes about 20% of the total lipid composition. It is essential for the optimal function of numerous enzymes that are involved in mitochondrial energy metabolism (Wikipedia). Cardiolipin biosynthesis occurs mainly in the mitochondria, but there also exists an alternative synthesis route for CDP-diacylglycerol that takes place in the endoplasmic reticulum. This second route may supplement this pathway. All membrane-localized enzymes are coloured dark green in the image. First, dihydroxyacetone phosphate (or glycerone phosphate) from glycolysis is used by the cytosolic enzyme glycerol-3-phosphate dehydrogenase [NAD(+)] to synthesize sn-glycerol 3-phosphate. Second, the mitochondrial outer membrane enzyme glycerol-3-phosphate acyltransferase esterifies an acyl-group to the sn-1 position of sn-glycerol 3-phosphate to form 1-acyl-sn-glycerol 3-phosphate (lysophosphatidic acid or LPA). Third, the enzyme 1-acyl-sn-glycerol-3-phosphate acyltransferase converts LPA into phosphatidic acid (PA or 1,2-diacyl-sn-glycerol 3-phosphate) by esterifying an acyl-group to the sn-2 position of the glycerol backbone. PA is then transferred to the inner mitochondrial membrane to continue cardiolipin synthesis. Fourth, magnesium-dependent phosphatidate cytidylyltransferase catalyzes the conversion of PA into CDP-diacylglycerol. Fifth, CDP-diacylglycerol--glycerol-3-phosphate 3-phosphatidyltransferase synthesizes phosphatidylglycerophosphate (PGP). Sixth, phosphatidylglycerophosphatase and protein-tyrosine phosphatase dephosphorylates PGP to form phosphatidylglycerol (PG). Last, cardiolipin synthase catalyzes the synthesis of cardiolipin by transferring a phosphatidyl group from a second CDP-diacylglycerol to PG. It requires a divalent metal cation cofactor.

References:
PMID 3027100, PMID 3755721, PMID 3015943, PMID 1721057, PMID 16682971, PMID 16141072